Valine, leucine and isoleucine biosynthesis in an organism or community that the file does not name
Subsystem of acAMD-5_SEED_model (celawson87/reverseEcology), a genome-scale metabolic model of an organism or community that the file does not name. It holds 9 reactions and 6 genes.
The model file names no subsystems; reactions are grouped by the subsystem or pathway that their identifiers have in BiGG, VMH, KEGG or MetaCyc, so a group may be only a fragment of its pathway.

1. 3-Carboxy-3-hydroxy-4-methylpentanoate 3-methyl-2-oxobutanoate-lyase (rxn00902_c0), EC 4.1.3.12
   3-Methyl-2-oxobutanoate + H2O + Acetyl-CoA -> H+ + 2-Isopropylmalate + CoA  (cytosol_0)
   Genes: kb|g.261693.CDS.864

2. 2-Isopropylmalate hydro-lyase (rxn02789_c0), EC 4.2.1.33
   2-Isopropylmalate <-> 2-Isopropylmaleate + H2O  (cytosol_0)
   Genes: kb|g.261693.CDS.872 or kb|g.261693.CDS.871

3. 3-Isopropylmalate hydro-lyase (rxn02811_c0), EC 4.2.1.33
   3-Isopropylmalate <-> 2-Isopropylmaleate + H2O  (cytosol_0)
   Genes: kb|g.261693.CDS.871 and kb|g.261693.CDS.872

4. 2 3 Dihydroxy 3 methylpentanoate hydro lyase (rxn03437_c0), EC 4.2.1.9
   2,3-Dihydroxy-3-methylvalerate -> 3MOP + H2O  (cytosol_0)
   Genes: kb|g.261693.CDS.857

5. 3-Isopropylmalate:NAD+ oxidoreductase (rxn03062_c0), EC 1.1.1.85
   NAD + 3-Isopropylmalate <-> 2-isopropyl-3-oxosuccinate + H+ + NADH  (cytosol_0)
   Genes: kb|g.261693.CDS.865

6. 2-Oxo-4-methyl-3-carboxypentanoate decarboxylation (rxn01208_c0)
   2-isopropyl-3-oxosuccinate + H+ -> CO2 + 4MOP  (cytosol_0)
   Genes: unknown gene

7. 2 3 Dihydroxy 3 methylpentanoate NADP oxidoreductase (rxn03435_c0), EC 1.1.1.86
   NADP + 2,3-Dihydroxy-3-methylvalerate <-> H+ + (R)-3-Hydroxy-3-methyl-2-oxopentanoate + NADPH  (cytosol_0)
   Genes: kb|g.261693.CDS.860

8. (S)-2-Aceto-2-hydroxybutanoate:NADP+ oxidoreductase (isomerizing) (rxn03436_c0), EC 5.4.99.3
   2-Aceto-2-hydroxybutanoate <-> (R)-3-Hydroxy-3-methyl-2-oxopentanoate  (cytosol_0)
   Genes: kb|g.261693.CDS.860

9. 2 3 Dihydroxy 3 methylbutanoate NADP oxidoreductase (rxn03068_c0), EC 1.1.1.86
   NADP + 2,3-Dihydroxy-isovalerate <-> H+ + 2-Oxo-3-hydroxyisovalerate + NADPH  (cytosol_0)
   Genes: kb|g.261693.CDS.860